# Cardiolipin Biosynthesis CL(a-13:0/i-13:0/i-14:0/i-22:0)[rac] (PW387142)

Organism: Homo sapiens
Category: Metabolic

## Reactions among these elements
1. Dihydroxyacetone phosphate + NADH => Glycerol 3-phosphate + NAD; catalysed by Glycerol-3-phosphate dehydrogenase [NAD(+)], cytoplasmic (GPD1)
2. Anteisotridecanoyl-CoA + Glycerol 3-phosphate => Coenzyme A + LysoPA(a-13:0/0:0); catalysed by Glycerol-3-phosphate acyltransferase (GPAM)
3. LysoPA(a-13:0/0:0) + Isotridecanoyl-CoA => PA(a-13:0/i-13:0) + Coenzyme A; catalysed by 1-Acyl-sn-glycerol-3-phosphate acyltransferase epsilon (AGPAT5)
4. Cytidine triphosphate + PA(a-13:0/i-13:0) => Pyrophosphate + CDP-DG(a-13:0/i-13:0); catalysed by Phosphatidate cytidylyltransferase 2 (CDS2)
5. CDP-DG(a-13:0/i-13:0) + Glycerol 3-phosphate => PGP(a-13:0/i-13:0) + Cytidine monophosphate; catalysed by CDP-diacylglycerol--glycerol-3-phosphate 3-phosphatidyltransferase, mitochondrial (PGS1)

## Proteins
Glycerol-3-phosphate dehydrogenase [NAD(+)], cytoplasmic (GPD1, P21695); 1-Acyl-sn-glycerol-3-phosphate acyltransferase epsilon (AGPAT5, Q9NUQ2); Phosphatidate cytidylyltransferase 2 (CDS2, O95674); CDP-diacylglycerol--glycerol-3-phosphate 3-phosphatidyltransferase, mitochondrial (PGS1, Q32NB8); Phosphatidylglycerophosphatase and protein-tyrosine phosphatase 1 (PTPMT1, Q8WUK0); Cardiolipin synthase (CRLS1, Q9UJA2); Glycerol-3-phosphate acyltransferase

## Genes in the diagram
GPAM

## Metabolites
Anteisotridecanoyl-CoA; CDP-DG(a-13:0/i-13:0); CDP-DG(i-14:0/i-22:0); Coenzyme A; Cytidine monophosphate; Cytidine triphosphate; Dihydroxyacetone phosphate; Glycerol 3-phosphate; Hydrogen Ion; Isotridecanoyl-CoA; LysoPA(a-13:0/0:0); NAD; NADH; PA(a-13:0/i-13:0); PG(16:0/16:0); PGP(a-13:0/i-13:0); Phosphate; Pyrophosphate; Water

## Summary
Cardiolipin (CL) is an important component of the inner mitochondrial membrane where it constitutes about 20% of the total lipid composition. It is essential for the optimal function of numerous enzymes that are involved in mitochondrial energy metabolism (Wikipedia). Cardiolipin biosynthesis occurs mainly in the mitochondria, but there also exists an alternative synthesis route for CDP-diacylglycerol that takes place in the endoplasmic reticulum. This second route may supplement this pathway. All membrane-localized enzymes are coloured dark green in the image. First, dihydroxyacetone phosphate (or glycerone phosphate) from glycolysis is used by the cytosolic enzyme glycerol-3-phosphate dehydrogenase [NAD(+)] to synthesize sn-glycerol 3-phosphate. Second, the mitochondrial outer membrane enzyme glycerol-3-phosphate acyltransferase esterifies an acyl-group to the sn-1 position of sn-glycerol 3-phosphate to form 1-acyl-sn-glycerol 3-phosphate (lysophosphatidic acid or LPA). Third, the enzyme 1-acyl-sn-glycerol-3-phosphate acyltransferase converts LPA into phosphatidic acid (PA or 1,2-diacyl-sn-glycerol 3-phosphate) by esterifying an acyl-group to the sn-2 position of the glycerol backbone. PA is then transferred to the inner mitochondrial membrane to continue cardiolipin synthesis. Fourth, magnesium-dependent phosphatidate cytidylyltransferase catalyzes the conversion of PA into CDP-diacylglycerol. Fifth, CDP-diacylglycerol--glycerol-3-phosphate 3-phosphatidyltransferase synthesizes phosphatidylglycerophosphate (PGP). Sixth, phosphatidylglycerophosphatase and protein-tyrosine phosphatase dephosphorylates PGP to form phosphatidylglycerol (PG). Last, cardiolipin synthase catalyzes the synthesis of cardiolipin by transferring a phosphatidyl group from a second CDP-diacylglycerol to PG. It requires a divalent metal cation cofactor.

## References
PMID 16678169, PMID 21173190, PMID 22409430, PMID 16460752